AGORA2 Helicobacter pylori Hp A 9: Miscellaneous
Organism: Helicobacter pylori Hp A 9
11 reactions and 19 genes.
Reactions are grouped by the subsystem they have in other AGORA2 strains.

1. Amide hydrolase (AMDH)
   Amide + H2O <=> R total + Ammonium  (cytoplasm)
   Genes: AYS31_RS02740

2. cyclic 2,3-diphosphoglycerate synthase (CSDPGS)
   2,3-bisphosphonato-D-glycerate(5-) + ATP + H+ <=> ADP + Cyclic 2,3-bisphospho-D-glycerate + phosphate  (cytoplasm)
   Genes: AYS31_RS04415

3. D-Glyceraldehyde 3-phosphate phosphatase (GLYALDPP)
   L-arginine + Glyceraldehyde 3-phosphate <=> H+ + L-N2-(2-Carboxyethyl)arginine + phosphate  (cytoplasm)
   Genes: AYS31_RS05200 or WP_000346465.1

4. Carboxylic Acid Dissociation (H2CO3D), EC 4.2.1.1
   CO2 + H2O <=> H+ + Bicarbonate  (cytoplasm)
   Genes: WP_000642995.1 or AYS31_RS06080 or WP_001877611.1 or AYS31_RS00165 or WP_000650208.1

5. S-Adenosyl-L-Methionine:tRNA Guanine N7-Methyltransferase; (HMR_9520), EC 2.1.1.33
   tRNA-Containing-N7-Methylguanine + S-Adenosyl-L-homocysteine + H+ <=> tRNA-Guanine + S-Adenosyl-L-methionine  (cytoplasm)
   Genes: WP_001106921.1 or WP_001877593.1

6. Aminoacyl-tRNA Aminoacylhydrolase (HMR_9522), EC 3.1.1.29
   N-Substituted-Aminoacyl-tRNA + H2O => N-Substituted-Amino-Acid + tRNA  (cytoplasm)
   Genes: AYS31_RS02315

7. alcohol:NAD+ oxidoreductase (OHNADOR)
   2-Hydroxymethylnaphthalene + NAD+ <=> 2-Naphthaldehyde + H+ + NADH  (cytoplasm)
   Genes: AYS31_RS07470 or AYS31_RS01740

8. alcohol:NAD+ oxidoreductase (OHOR)
   1-Hydroxymethylnaphthalene + NAD+ <=> 1-Naphthaldehyde + H+ + NADH  (cytoplasm)
   Genes: AYS31_RS01740 or AYS31_RS07470

9. primary_alcohol:NAD+ oxidoreductase (POHNADOR)
   Primary alcohol + NAD+ <=> Aldehyde + H+ + NADH  (cytoplasm)
   Genes: AYS31_RS01740 or AYS31_RS07470

10. Peroxidase (Multiple Substrates) (PRDX), EC 1.11.1.21, 1.11.1.6, 1.11.1.7
   Hydrogen peroxide + methanol => formaldehyde + 2 H2O  (cytoplasm)
   Genes: AYS31_RS04590 or AYS31_RS03310 or WP_000719633.1 or WP_000247349.1 or WP_000961672.1

11. Secondary_alcohol:NAD+ oxidoreductase (SOHOR)
   Secondary alcohol + NAD+ <=> H+ + Ketone + NADH  (cytoplasm)
   Genes: AYS31_RS07470 or AYS31_RS01740

Genes: AYS31_RS02740, AYS31_RS04415, AYS31_RS05200, WP_000346465.1, WP_000642995.1, AYS31_RS06080, WP_001877611.1, AYS31_RS00165, WP_000650208.1, WP_001106921.1, WP_001877593.1, AYS31_RS02315, AYS31_RS07470, AYS31_RS01740, AYS31_RS04590, AYS31_RS03310, WP_000719633.1, WP_000247349.1, WP_000961672.1